One subsystem of CP032419 (sDiegoMart/coralme), a genome-scale metabolic model of an organism or community that the file does not name: 19 reactions and 19 genes.
The model file names no subsystems; reactions are grouped by the subsystem or pathway that their identifiers have in BiGG, VMH, KEGG or MetaCyc, so a group may be only a fragment of its pathway.

1. 3-deoxy-D-arabino-heptulosonate 7-phosphate synthetase, EC 2.5.1.54
   H2O + Phosphoenolpyruvate + D-Erythrose 4-phosphate => Phosphate + 2-Dehydro-3-deoxy-D-arabino-heptonate 7-phosphate  (cytosol)
   Genes: G_PA14_41920 [D3880_09900] or G_PA14_27330 [D3880_13085]

2. 3-dehydroquinate synthase, EC 4.2.3.4
   2-Dehydro-3-deoxy-D-arabino-heptonate 7-phosphate => Phosphate + 3-Dehydroquinate  (cytosol)
   Genes: G_PA14_66600 [D3880_20480]

3. 3-dehydroquinate dehydratase, irreversible, EC 4.2.1.10
   3-Dehydroquinate => H2O + 3-Dehydroshikimate  (cytosol)
   Genes: G_PA14_03030 [D3880_08845] or G_PA14_64090 [D3880_19890]

4. Shikimate dehydrogenase, EC 1.1.1.25, 1.1.1.282
   H+ + Nicotinamide adenine dinucleotide phosphate - reduced + 3-Dehydroshikimate <=> Nicotinamide adenine dinucleotide phosphate + Shikimate  (cytosol)
   Genes: G_PA14_00290 [D3880_00110] or G_PA14_03020 [D3880_08840]

5. Shikimate kinase, EC 2.7.1.71
   ATP + Shikimate => ADP + H+ + Shikimate 5-phosphate  (cytosol)
   Genes: G_PA14_66610 [D3880_20485]

6. 3-phosphoshikimate 1-carboxyvinyltransferase, EC 2.5.1.19
   Phosphoenolpyruvate + Shikimate 5-phosphate <=> Phosphate + 5-O-(1-Carboxyvinyl)-3-phosphoshikimate  (cytosol)
   Genes: G_PA14_23310 [D3880_14860]

7. Chorismate synthase, EC 4.2.3.5
   5-O-(1-Carboxyvinyl)-3-phosphoshikimate => Phosphate + Chorismate  (cytosol)
   Genes: G_PA14_42760 [D3880_13315]

8. Anthranilate synthase, EC 4.1.3.27
   L-Glutamine + Chorismate => L-Glutamate + H+ + Pyruvate + Anthranilate  (cytosol)
   Genes: G_PA14_07940 [D3880_02575] and G_PA14_08340 [D3880_02580]

9. Anthranilate phosphoribosyltransferase, EC 2.4.2.18
   5-Phospho-alpha-D-ribose 1-diphosphate + Anthranilate => Diphosphate + N-(5-Phospho-D-ribosyl)anthranilate  (cytosol)
   Genes: G_PA14_08350 [D3880_02585]

10. Phosphoribosylanthranilate isomerase (irreversible), EC 5.3.1.24
   N-(5-Phospho-D-ribosyl)anthranilate => 1-(2-Carboxyphenylamino)-1-deoxy-D-ribulose 5-phosphate  (cytosol)
   Genes: G_PA14_23850 [D3880_14690]

11. Indole-3-glycerol-phosphate synthase, EC 4.1.1.48
   H+ + 1-(2-Carboxyphenylamino)-1-deoxy-D-ribulose 5-phosphate => H2O + CO2 + C'-(3-Indolyl)-glycerol 3-phosphate  (cytosol)
   Genes: G_PA14_08360 [D3880_02590]

12. Tryptophan synthase (indoleglycerol phosphate), EC 4.2.1.20
   L-Serine + C'-(3-Indolyl)-glycerol 3-phosphate => H2O + Glyceraldehyde 3-phosphate + L-Tryptophan  (cytosol)
   Genes: G_PA14_00440 [D3880_00130] and G_PA14_00450 [D3880_00135]

13. Tryptophan synthase (indoleglycerol phosphate), EC 4.1.2.8, 4.2.1.20
   C'-(3-Indolyl)-glycerol 3-phosphate => Glyceraldehyde 3-phosphate + Indole  (cytosol)
   Genes: G_PA14_00440 [D3880_00130] and G_PA14_00450 [D3880_00135]

14. Tryptophan synthase (indole), EC 4.2.1.122, 4.2.1.20
   L-Serine + Indole => H2O + L-Tryptophan  (cytosol)
   Genes: G_PA14_00440 [D3880_00130] and G_PA14_00450 [D3880_00135]

15. Phenylalanine transaminase, EC 2.6.1.1, 2.6.1.5, 2.6.1.57, 2.6.1.9
   2-Oxoglutarate + L-Phenylalanine <=> L-Glutamate + Phenylpyruvate  (cytosol)
   Genes: G_PA14_23500 [D3880_14830]

16. Tyrosine transaminase, EC 2.6.1.1, 2.6.1.5, 2.6.1.57, 2.6.1.9
   2-Oxoglutarate + L-Tyrosine <=> L-Glutamate + 3-(4-Hydroxyphenyl)pyruvate  (cytosol)
   Genes: G_PA14_23500 [D3880_14830]

17. Chorismate mutase, EC 5.4.99.5, 4.2.1.51
   Chorismate => Prephenate  (cytosol)
   Genes: G_PA14_23280 [D3880_14870]

18. Prephenate dehydrogenase, EC 1.3.1.12, 2.5.1.19
   Nicotinamide adenine dinucleotide + Prephenate => Nicotinamide adenine dinucleotide - reduced + CO2 + 3-(4-Hydroxyphenyl)pyruvate  (cytosol)
   Genes: G_PA14_23310 [D3880_14860]

19. Prephenate dehydratase, EC 4.2.1.51, 4.2.1.91, 5.4.99.5
   H+ + Prephenate => H2O + CO2 + Phenylpyruvate  (cytosol)
   Genes: G_PA14_23280 [D3880_14870]

Genes: G_PA14_08350, G_PA14_07940, G_PA14_08340, G_PA14_23280, G_PA14_42760, G_PA14_41920, G_PA14_27330, G_PA14_66600, G_PA14_03030, G_PA14_64090, G_PA14_08360, G_PA14_23500, G_PA14_23310, G_PA14_23850, G_PA14_00290, G_PA14_03020, G_PA14_66610, G_PA14_00440, G_PA14_00450

Subsystem: Tyrosine, Tryptophan, and Phenylalanine Metabolism